Pathway: Biosynthesis of amino acids - Caulobacter sp. ErkDOM-YI
KEGG pathway caue01230
Organism: Caulobacter sp. ErkDOM-YI (Prokaryotes > Bacteria > Alphaproteobacteria > Caulobacter)
The steps and any description are KEGG's general ones. This genome's genes are matched to them by orthology.
Only part of this genome's gene assignments is listed here.
Class: Pathway map

This map presents a modular architecture of the biosynthesis pathways of twenty amino acids, which may be viewed as consisting of the core part and its extensions. The core part is the KEGG module for conversion of three-carbon compounds from glyceraldehyde-3P to pyruvate, together with the pathways around serine and glycine. This KEGG module is the most conserved one in the KEGG MODULE database and is found in almost all the completely sequenced genomes. The extensions are the pathways containing the reaction modules RM001, RM033, RM032, and RM002 for biosynthesis of branched-chain amino acids (left) and basic amino acids (bottom), and the pathways for biosynthesis of histidine and aromatic amino acids (top right). It is interesting to note that the so-called essential amino acids that cannot be synthesized in human and other organisms generally appear in these extensions. Furthermore, the bottom extension of basic amino acids appears to be most divergent containing multiple pathways for lysine biosynthesis and multiple gene sets for arginine biosynthesis.

## Arginine biosynthesis, ornithine => arginine (module M00844, partly present)
1. Carbamoyl phosphate + L-Ornithine => L-Citrulline. Carbamoyl phosphate + L-Ornithine <=> Orthophosphate + L-Citrulline (R01398, EC 2.1.3.3). Catalysed by ornithine carbamoyltransferase: argF (ACN2C6_06060).
2. L-Citrulline + L-Aspartate => N-(L-Arginino)succinate. Reaction R01954.
3. N-(L-Arginino)succinate => L-Arginine + Fumarate. N-(L-Arginino)succinate <=> Fumarate + L-Arginine (R01086, EC 4.3.2.1). Catalysed by argininosuccinate lyase: argH (ACN2C6_06255).

## Further reactions
- Pyruvate => (S)-2-Acetolactate. (S)-2-Acetolactate + CO2 <=> 2 Pyruvate (R00226, EC 2.2.1.6). Catalysed by acetolactate synthase I/III small subunit: ilvN (ACN2C6_05050).
- 2-Oxobutanoate => (S)-2-Aceto-2-hydroxybutanoate. Pyruvate + 2-Oxobutanoate <=> (S)-2-Aceto-2-hydroxybutanoate + CO2 (R08648, EC 2.2.1.6). Catalysed by acetolactate synthase I/III small subunit: ilvN.
- (2S,4S)-4-Hydroxy-2,3,4,5-tetrahydrodipicolinate => 2,3,4,5-Tetrahydrodipicolinate. 2,3,4,5-Tetrahydrodipicolinate + NAD+ + H2O <=> (2S,4S)-4-Hydroxy-2,3,4,5-tetrahydrodipicolinate + NADH + H+ (R04198, EC 1.17.1.8). Catalysed by 4-hydroxy-tetrahydrodipicolinate reductase: dapB (ACN2C6_18880).
- (2S,4S)-4-Hydroxy-2,3,4,5-tetrahydrodipicolinate => 2,3,4,5-Tetrahydrodipicolinate. 2,3,4,5-Tetrahydrodipicolinate + NADP+ + H2O <=> (2S,4S)-4-Hydroxy-2,3,4,5-tetrahydrodipicolinate + NADPH + H+ (R04199, EC 1.17.1.8). Catalysed by 4-hydroxy-tetrahydrodipicolinate reductase: dapB.
- LL-2,6-Diaminoheptanedioate <=> meso-2,6-Diaminoheptanedioate (R02735, EC 5.1.1.7). Catalysed by diaminopimelate epimerase: dapF (ACN2C6_17770).
- 2,3,4,5-Tetrahydrodipicolinate => N-Succinyl-2-L-amino-6-oxoheptanedioate. Succinyl-CoA + 2,3,4,5-Tetrahydrodipicolinate + H2O <=> CoA + N-Succinyl-2-L-amino-6-oxoheptanedioate (R04365, EC 2.3.1.117). Catalysed by 2,3,4,5-tetrahydropyridine-2,6-dicarboxylate N-succinyltransferase: dapD (ACN2C6_00745).
- N-Succinyl-LL-2,6-diaminoheptanedioate => LL-2,6-Diaminoheptanedioate. N-Succinyl-LL-2,6-diaminoheptanedioate + H2O <=> Succinate + LL-2,6-Diaminoheptanedioate (R02734, EC 3.5.1.18). Catalysed by succinyl-diaminopimelate desuccinylase: dapE (ACN2C6_00730).
- L-Homoserine => O-Succinyl-L-homoserine. Succinyl-CoA + L-Homoserine <=> CoA + O-Succinyl-L-homoserine (R01777, EC 2.3.1.46). Catalysed by homoserine O-acetyltransferase/O-succinyltransferase: metX (ACN2C6_14865).
- L-Homoserine => O-Phospho-L-homoserine. ATP + L-Homoserine <=> ADP + O-Phospho-L-homoserine (R01771, EC 2.7.1.39). Catalysed by homoserine kinase type II: thrB (ACN2C6_15620).
- L-Cystathionine => L-Homocysteine. L-Cystathionine + H2O <=> L-Homocysteine + Ammonia + Pyruvate (R01286, EC 4.4.1.13). Catalysed by cysteine-S-conjugate beta-lyase: metC (ACN2C6_07750).
- N-Acetyl-L-glutamate => N-Acetyl-L-glutamate 5-phosphate. ATP + N-Acetyl-L-glutamate <=> ADP + N-Acetyl-L-glutamate 5-phosphate (R02649, EC 2.7.2.8). Catalysed by acetylglutamate kinase: argB (ACN2C6_00755).
- N-Acetyl-L-glutamate 5-phosphate => N-Acetyl-L-glutamate 5-semialdehyde. N-Acetyl-L-glutamate 5-semialdehyde + Orthophosphate + NADP+ <=> N-Acetyl-L-glutamate 5-phosphate + NADPH + H+ (R03443, EC 1.2.1.38). Catalysed by N-acetyl-gamma-glutamyl-phosphate reductase: argC (ACN2C6_08755).
- 2-Dehydro-3-deoxy-D-arabino-heptonate 7-phosphate => 3-Dehydroquinate. 2-Dehydro-3-deoxy-D-arabino-heptonate 7-phosphate <=> 3-Dehydroquinate + Orthophosphate (R03083, EC 4.2.3.4). Catalysed by 3-dehydroquinate synthase: aroB (ACN2C6_03010).
- D-Glyceraldehyde 3-phosphate <=> 3-Phospho-D-glyceroyl phosphate. D-Glyceraldehyde 3-phosphate + Orthophosphate + NAD+ <=> 3-Phospho-D-glyceroyl phosphate + NADH + H+ (R01061, EC 1.2.1.12). Catalysed by glyceraldehyde 3-phosphate dehydrogenase (phosphorylating): gap (ACN2C6_17145).
- 3-Phospho-D-glycerate <=> 2-Phospho-D-glycerate. 2-Phospho-D-glycerate <=> 3-Phospho-D-glycerate (R01518, EC 5.4.2.11). Catalysed by 2,3-bisphosphoglycerate-dependent phosphoglycerate mutase: gpmA (ACN2C6_05965).
- Phosphoenolpyruvate => Pyruvate. ATP + Pyruvate <=> ADP + Phosphoenolpyruvate (R00200, EC 2.7.1.40). Catalysed by pyruvate kinase: pyk (ACN2C6_05345).
- L-Methionine => S-Adenosyl-L-methionine. Orthophosphate + Diphosphate + S-Adenosyl-L-methionine <=> ATP + L-Methionine + H2O (R00177, EC 2.5.1.6). Catalysed by S-adenosylmethionine synthetase: metK (ACN2C6_18480).
- Chorismate => Anthranilate. Chorismate + Ammonia <=> Anthranilate + Pyruvate + H2O (R00985, EC 4.1.3.27). Catalysed by anthranilate synthase component I: trpE (ACN2C6_08665).
- Chorismate => Anthranilate. Chorismate + L-Glutamine <=> Anthranilate + Pyruvate + L-Glutamate (R00986, EC 4.1.3.27). Catalysed by anthranilate synthase component I: trpE.
- D-Ribulose 5-phosphate <=> D-Ribose 5-phosphate. D-Ribose 5-phosphate <=> D-Ribulose 5-phosphate (R01056, EC 5.3.1.6). Catalysed by ribose 5-phosphate isomerase A: rpiA (ACN2C6_10745).
- L-Glutamate => L-Glutamyl 5-phosphate. ATP + L-Glutamate <=> ADP + L-Glutamyl 5-phosphate (R00239, EC 2.7.2.11). Catalysed by glutamate 5-kinase: proB (ACN2C6_00910).
- (R)-2-Methylmalate => 2-Methylmaleate. (R)-2-Methylmalate <=> 2-Methylmaleate + H2O (R03896, EC 4.2.1.35). Catalysed by 3-isopropylmalate/(R)-2-methylmalate dehydratase small subunit: leuD (ACN2C6_00090).
- 2-Methylmaleate => D-erythro-3-Methylmalate. 2-Methylmaleate + H2O <=> D-erythro-3-Methylmalate (R03898, EC 4.2.1.35). Catalysed by 3-isopropylmalate/(R)-2-methylmalate dehydratase small subunit: leuD.
- D-erythro-3-Methylmalate => 2-Oxobutanoate. 2-Oxobutanoate + CO2 + NADH + H+ <=> D-erythro-3-Methylmalate + NAD+ (R00994, EC 1.1.1.85). Catalysed by 3-isopropylmalate dehydrogenase: leuB (ACN2C6_00100).
- O-Phospho-L-serine => L-Serine. O-Phospho-L-serine + H2O <=> L-Serine + Orthophosphate (R00582, EC 3.1.3.3). Catalysed by phosphoserine phosphatase: serB (ACN2C6_05070).
- Phenylpyruvate => L-Phenylalanine. L-Phenylalanine + 2-Oxoglutarate <=> Phenylpyruvate + L-Glutamate (R00694, EC 2.6.1.9). Catalysed by histidinol-phosphate aminotransferase: hisC (ACN2C6_06175), hisC (ACN2C6_11720).
- 3-(4-Hydroxyphenyl)pyruvate => L-Tyrosine. L-Tyrosine + 2-Oxoglutarate <=> 3-(4-Hydroxyphenyl)pyruvate + L-Glutamate (R00734, EC 2.6.1.9). Catalysed by histidinol-phosphate aminotransferase: hisC.
- L-Serine => O-Acetyl-L-serine. L-Serine + Acetyl-CoA <=> O-Acetyl-L-serine + CoA (R00586, EC 2.3.1.30). Catalysed by serine O-acetyltransferase: cysE (ACN2C6_12345).
- 3-(Imidazol-4-yl)-2-oxopropyl phosphate => L-Histidinol phosphate. L-Histidinol phosphate + 2-Oxoglutarate <=> 3-(Imidazol-4-yl)-2-oxopropyl phosphate + L-Glutamate (R03243, EC 2.6.1.9). Catalysed by histidinol-phosphate aminotransferase: hisC.
- alpha-Isopropylmalate => (2R,3S)-3-Isopropylmalate. (2R,3S)-3-Isopropylmalate <=> alpha-Isopropylmalate (R10170, EC 4.2.1.33). Catalysed by 3-isopropylmalate/(R)-2-methylmalate dehydratase small subunit: leuD.
- (2R,3S)-3-Isopropylmalate => 4-Methyl-2-oxopentanoate. (2R,3S)-3-Isopropylmalate + NAD+ <=> 4-Methyl-2-oxopentanoate + CO2 + NADH + H+ (R10052, EC 1.1.1.85). Catalysed by 3-isopropylmalate dehydrogenase: leuB.
- L-Glutamine => L-Glutamate. 2 L-Glutamate + NADP+ <=> L-Glutamine + 2-Oxoglutarate + NADPH + H+ (R00114, EC 1.4.1.13). Catalysed by glutamate synthase (NADPH) large chain: gltB (ACN2C6_17020).
- L-Histidinol => L-Histidine. L-Histidinol + 2 NAD+ + H2O <=> L-Histidine + 2 NADH + 2 H+ (R01158, EC 1.1.1.23). Catalysed by histidinol dehydrogenase: hisD (ACN2C6_10955).

## Modules complete in this genome
- Pentose phosphate pathway, non-oxidative phase, fructose-6P => ribose-5P (M00007)
